Pathway: Methane metabolism - Delftia sp. HK171
KEGG pathway dhk00680
Organism: Delftia sp. HK171 (Prokaryotes > Bacteria > Betaproteobacteria > Delftia)
Derived from the reference map by orthology, which does not show that the pathway is active here.
Class: Metabolism > Energy metabolism

Serine biosynthesis, glycerate-3P => serine (module M00020, complete in this genome):
1) 3-Phospho-D-glycerate => 3-Phosphonooxypyruvate. 3-Phospho-D-glycerate + NAD+ <=> 3-Phosphonooxypyruvate + NADH + H+ (R01513, EC 1.1.1.95). Catalysed by D-3-phosphoglycerate dehydrogenase / 2-oxoglutarate reductase: BO996_01210, BO996_07035, BO996_16055, BO996_19070, BO996_27155.
2) 3-Phosphonooxypyruvate => O-Phospho-L-serine. O-Phospho-L-serine + 2-Oxoglutarate <=> 3-Phosphonooxypyruvate + L-Glutamate (R04173, EC 2.6.1.52). Catalysed by phosphoserine aminotransferase: BO996_21440.
3) O-Phospho-L-serine => L-Serine. O-Phospho-L-serine + H2O <=> L-Serine + Orthophosphate (R00582, EC 3.1.3.3). Catalysed by phosphoserine phosphatase: BO996_13130.

Formaldehyde assimilation, serine pathway (module M00346, partly present):
1) Glycine => L-Serine. 5,10-Methylenetetrahydrofolate + Glycine + H2O <=> Tetrahydrofolate + L-Serine (R00945, EC 2.1.2.1). Catalysed by glycine hydroxymethyltransferase: glyA (BO996_16865), BO996_16890, glyA (BO996_22740).
2) L-Serine => Hydroxypyruvate. L-Serine + Glyoxylate <=> Hydroxypyruvate + Glycine (R00588, EC 2.6.1.45). Catalysed by alanine-glyoxylate transaminase / serine-glyoxylate transaminase / serine-pyruvate transaminase: BO996_14135.
3) Hydroxypyruvate => D-Glycerate. Reaction R01388. No gene is listed for this step.
4) D-Glycerate => 2-Phospho-D-glycerate. D-Glycerate + ATP <=> 2-Phospho-D-glycerate + ADP (R08572, EC 2.7.1.165). Catalysed by glycerate 2-kinase: BO996_09830.
5) 2-Phospho-D-glycerate <=> Phosphoenolpyruvate. 2-Phospho-D-glycerate <=> Phosphoenolpyruvate + H2O (R00658, EC 4.2.1.11). Catalysed by enolase 1/2/3: BO996_15375, BO996_23550.
6) Phosphoenolpyruvate => Oxaloacetate. Orthophosphate + Oxaloacetate <=> H2O + Phosphoenolpyruvate + CO2 (R00345, EC 4.1.1.31). Catalysed by phosphoenolpyruvate carboxylase: BO996_10415.
7) Oxaloacetate => (S)-Malate. (S)-Malate + NAD+ <=> Oxaloacetate + NADH + H+ (R00342, EC 1.1.1.37). Catalysed by malate dehydrogenase: BO996_11345.
8) (S)-Malate => L-Malyl-CoA. Reaction R01256. No gene is listed for this step.
9) L-Malyl-CoA => Glyoxylate. Reaction R00473. No gene is listed for this step.
10) Glyoxylate => Glycine. Reaction R00588 (BO996_14135), as in step 2 of module M00346.

Formaldehyde assimilation, xylulose monophosphate pathway (module M00344, partly present):
1) Formaldehyde => Glycerone. Reaction R01440. No gene is listed for this step.
2) Glycerone => Glycerone phosphate. Reaction R01011. No gene is listed for this step.
3) Glycerone phosphate <=> D-Fructose 1,6-bisphosphate. D-Fructose 1,6-bisphosphate <=> Glycerone phosphate + D-Glyceraldehyde 3-phosphate (R01068, EC 4.1.2.13). Catalysed by fructose-bisphosphate aldolase, class II: BO996_04735.
4) D-Fructose 1,6-bisphosphate => D-Fructose 6-phosphate. D-Fructose 1,6-bisphosphate + H2O <=> D-Fructose 6-phosphate + Orthophosphate (R00762, EC 3.1.3.11). Catalysed by fructose-1,6-bisphosphatase I: BO996_14910.

Further reactions:
- Acetate <=> Acetyl phosphate. ATP + Acetate <=> ADP + Acetyl phosphate (R00315, EC 2.7.2.1). Catalysed by acetate kinase: BO996_03815.
- Acetyl phosphate <=> Acetyl-CoA. Acetyl-CoA + Orthophosphate <=> CoA + Acetyl phosphate (R00230, EC 2.3.1.8). Catalysed by phosphate acetyltransferase: BO996_03820.
- Acetate <=> Acetyl-CoA. ATP + Acetate + CoA <=> AMP + Diphosphate + Acetyl-CoA (R00235, EC 6.2.1.1). Catalysed by acetyl-CoA synthetase: BO996_08310, BO996_12685.
- (2R)-3-Sulfolactate => 3-Sulfopyruvate. (2R)-3-Sulfolactate + NAD+ <=> 3-Sulfopyruvate + NADH + H+ (R07136, EC 1.1.1.37). Catalysed by malate dehydrogenase: BO996_11345.
- D-Fructose 6-phosphate => D-Fructose 1,6-bisphosphate. ATP + D-Fructose 6-phosphate <=> ADP + D-Fructose 1,6-bisphosphate (R00756, EC 2.7.1.11). Catalysed by ATP-dependent phosphofructokinase / diphosphate-dependent phosphofructokinase: BO996_24275.
- L-Serine => 5,10-Methylenetetrahydromethanopterin. L-Serine + 5,6,7,8-Tetrahydromethanopterin <=> 5,10-Methylenetetrahydromethanopterin + Glycine + H2O (R09099, EC 2.1.2.1). Catalysed by glycine hydroxymethyltransferase: glyA, BO996_16890.
- 2-Phospho-D-glycerate <=> 3-Phospho-D-glycerate (R01518, EC 5.4.2.11). Catalysed by 2,3-bisphosphoglycerate-dependent phosphoglycerate mutase: gpmA (BO996_08570); 2,3-bisphosphoglycerate-dependent phosphoglycerate mutase: BO996_06315.
- Formate => CO2. Formate + NAD+ <=> H+ + CO2 + NADH (R00519, EC 1.17.1.9). Catalysed by formate dehydrogenase major subunit: BO996_08810, BO996_15770, BO996_15775; formate dehydrogenase iron-sulfur subunit: BO996_08805, BO996_15765; formate dehydrogenase subunit delta: BO996_08815; formate dehydrogenase subunit gamma: BO996_15760.
- Pyruvate => Phosphoenolpyruvate. ATP + Pyruvate + H2O <=> AMP + Phosphoenolpyruvate + Orthophosphate (R00199, EC 2.7.9.2). Catalysed by pyruvate, water dikinase: BO996_23335.
- S-(Hydroxymethyl)glutathione => S-Formylglutathione. S-(Hydroxymethyl)glutathione + NAD+ <=> S-Formylglutathione + NADH + H+ (R06983, EC 1.1.1.284). Catalysed by S-(hydroxymethyl)glutathione dehydrogenase / alcohol dehydrogenase: BO996_11285.
- S-Formylglutathione => Formate. S-Formylglutathione + H2O <=> Formate + Glutathione (R00527, EC 3.1.2.12). Catalysed by S-formylglutathione hydrolase: BO996_11280.

Modules complete in this genome:
- Serine biosynthesis, glycerate-3P => serine (M00020)
